Exchange and demand reactions in an organism or community that the file does not name
Subsystem of iWV1314_all (Fxe/biomodels), a genome-scale metabolic model of an organism or community that the file does not name. It holds 158 reactions.

Boundary reactions, cytoplasm, leaves the system: biomass; alpha-amylase; aflatoxin B2; aflatoxin G1; aflatoxin G2; propionate; tartrate; aflatoxin B1; penicillin G; (R)-lactate; (S)-lactate; D-galacturonate; D-gluconate; formate; D-galactonate; succinate; acetate; hydrogen; L-phenylalanine; L-methionine; L-serine; L-proline; L-tryptophan; L-threonine; L-valine; L-tyrosine; ATP; L-cysteine; L-glutamate; L-asparagine; L-aspartate; L-histidine; L-isoleucine; L-glutamine; glycine; L-leucine; L-lysine; oxalate; itaconate; isocitrate; fumarate; citrate; (S)-malate; D-sorbitol; D-mannitol; galactitol; D-arabinitol; xylitol; NADH; NADPH; methanol; ethanol; glycerol; erythritol; beta-D-fructofuranose 6-phosphate; beta-D-glucose 6-phosphate; alpha-D-glucose 6-phosphate; glycerone phosphate; D-glyceraldehyde 3-phosphate; D-erythrose 4-phosphate; D-ribose 5-phosphate; phosphoenolpyruvate; 3-phospho-D-glycerate; L-alanine; L-arginine; oxaloacetate; pyruvate; acetyl-CoA; 2-oxoglutarate.
Boundary reactions, extracellular, leaves the system: H2O.
Boundary reactions, extracellular, closed by default: CO2; mannans; 1,3-beta-D-glucan; amylose; amylopectin; starch; glycogen; cellotriose; pectate; cellulose; cellobiose; galactitol; D-mannitol; D-arabinitol; xylitol; glycerol; erythritol; methanol; ethanol; alpha-L-arabinan; xylans; L-sorbose; D-mannose; phosphate; oxygen; nitrate; NH3; D-fructose; D-galactose; sulfite; D-xylose; D-xylulose; L-xylulose; D-erythrose; D-arabinose; L-arabinose; D-ribose; D-ribulose; lactose; L-arginine; L-alanine; L-aspartate; L-asparagine; L-glutamate; L-cysteine; glycine; L-glutamine; L-isoleucine; L-methionine; L-phenylalanine; L-leucine; L-lysine; L-threonine; L-tryptophan; L-proline; L-serine; L-tyrosine; L-valine; pyruvate; oxaloacetate; oxalate; itaconate; isocitrate; fumarate; citrate; 2-oxoglutarate; (S)-malate; D-sorbitol; L-histidine; tartrate; propionate; succinate; acetate; formate; D-galactonate; D-galacturonate; D-gluconate; (R)-lactate; (S)-lactate; phenylacetaldehyde.
Boundary reactions, mitochondrion, leaves the system: ATP; NADH; NADPH; 2-oxoglutarate; succinyl-CoA; oxaloacetate; acetyl-CoA.
Boundary reactions, cytoplasm, closed by default: alpha-D-glucose.